GCA_002925905.1 (dienerlab/2026_strain_course): 4-hydroxymandelate degradation
Organism: an organism or community that the file does not name
9 reactions and 14 genes.

1. benzoylformate carboxy-lyase (benzaldehyde-forming) (rxn01294_c0), EC 4.1.1.7
   H+ + Benzoylformate -> CO2 + Benzaldehyde  (cytosol)

2. 4-Hydroxybenzoylformate carboxy-lyase (rxn01933_c0), EC 4.1.1.7
   H+ + 4-Hydroxybenzoylformate -> CO2 + p-Hydroxybenzaldehyde  (cytosol)

3. 4-hydroxybenzaldehyde:NAD+ oxidoreductase (rxn00957_c0), EC 1.2.1.28
   H2O + NAD + p-Hydroxybenzaldehyde <-> 2 H+ + NADH + 4-Hydroxybenzoate  (cytosol)
   Genes: PRDB01000001_1_1227 or PRDB01000001_1_880 or PRDB01000002_1_49 or PRDB01000007_1_26 or PRDB01000007_1_68 or PRDB01000007_1_75 or PRDB01000008_1_181 or PRDB01000011_1_191

4. 4-Hydroxybenzaldehyde:NADP+ oxidoreductase (rxn00958_c0), EC 1.2.1.96
   H2O + NADP + p-Hydroxybenzaldehyde <-> 2 H+ + NADPH + 4-Hydroxybenzoate  (cytosol)
   Genes: PRDB01000001_1_1227 or PRDB01000001_1_718 or PRDB01000001_1_760 or PRDB01000001_1_866 or PRDB01000001_1_880 or PRDB01000002_1_49 or PRDB01000005_1_69 or PRDB01000006_1_224 or PRDB01000007_1_26 or PRDB01000007_1_68 or PRDB01000007_1_75 or PRDB01000008_1_181 or PRDB01000011_1_191

5. 4-hydroxybenzoate,NADPH:oxygen oxidoreductase (3-hydroxylating) (rxn00962_c0), EC 1.14.13.2
   H+ + O2 + NADPH + 4-Hydroxybenzoate -> H2O + NADP + Protocatechuate  (cytosol)
   Genes: PRDB01000001_1_911

6. mandelate racemase (rxn02688_c0), EC 5.1.2.2
   (S)-Mandelate <-> (R)-Mandelate  (cytosol)

7. (S)-4-Hydroxymandelate racemase (rxn02904_c0), EC 5.1.2.2
   (S)-4-Hydroxymandelate <-> (R)-4-Hydroxymandelate  (cytosol)

8. 3-hydroxybenzaldehyde:NAD+ oxidoreductase (rxn07482_c0), EC 1.2.1.28
   H2O + NAD + 3-Hydroxybenzaldehyde <-> 2 H+ + NADH + 3-Hydroxybenzoate  (cytosol)
   Genes: PRDB01000001_1_1227 or PRDB01000001_1_880 or PRDB01000002_1_49 or PRDB01000007_1_26 or PRDB01000007_1_68 or PRDB01000007_1_75 or PRDB01000008_1_181 or PRDB01000011_1_191

9. G6PDH1 (rxn10902_c0), EC 1.2.1.67
   NAD + D-glucose-6-phosphate -> H+ + NADH + 6-phospho-D-glucono-1-5-lactone  (cytosol)
   Genes: PRDB01000001_1_1227 or PRDB01000001_1_880 or PRDB01000002_1_49 or PRDB01000007_1_26 or PRDB01000007_1_68 or PRDB01000007_1_75 or PRDB01000008_1_181 or PRDB01000011_1_191